Thiamine metabolism in Clostridioides difficile ATCC 43255
Subsystem of AGORA2 Clostridioides difficile ATCC 43255, a genome-scale metabolic model of Clostridioides difficile ATCC 43255, version 2.01. It holds 12 reactions and 23 genes.

reaction | equation | compartment | EC | gene rule | PMID
AHMMPS: 4-amino-5-hydroxymethyl-2-methylpyrimidine synthetase | 5-amino-1-(5-phospho-D-ribosyl)imidazole + H2O => 4-Amino-5-hydroxymethyl-2-methylpyrimidine + glycolaldehyde + 0.5 O2 + phosphate | cytosol | - | UAB_RS0209725 | -
HMPK1: hydroxymethylpyrimidine kinase (ATP) | 4-Amino-5-hydroxymethyl-2-methylpyrimidine + ATP => 4-Amino-2-methyl-5-phosphomethylpyrimidine + ADP + H+ | cytosol | 2.7.1.49 | UAB_RS0209180 | -
PMPK: phosphomethylpyrimidine kinase | 4-Amino-2-methyl-5-phosphomethylpyrimidine + ATP => 2-Methyl-4-amino-5-hydroxymethylpyrimidine diphosphate + ADP | cytosol | 2.7.4.7 | 499175.4.1241_18.peg | -
TMPPP: thiamine-phosphate diphosphorylase | 2-Methyl-4-amino-5-hydroxymethylpyrimidine diphosphate + 4-Methyl-5-(2-phosphoethyl)-thiazole + H+ => Diphosphate + Thiamin monophosphate | cytosol | 2.5.1.3 | UAB_RS0209190 | -
TMPPP_1: Thiamine-phosphate diphosphorylase | 2-Methyl-4-amino-5-hydroxymethylpyrimidine diphosphate + 4-Methyl-5-[2-(phosphonooxy)ethyl]-1,3-thiazole-2-carboxylate + 2 H+ <=> CO2 + Diphosphate + Thiamin monophosphate | cytosol | - | 499175.4.1243_5.peg or 499175.4.1350_5.peg | -
AMPMS2: 4-amino-2-methyl-5-phosphomethylpyrimidine synthetase | 5-amino-1-(5-phospho-D-ribosyl)imidazole + H2O + NAD+ => 4-Amino-2-methyl-5-phosphomethylpyrimidine + 2 Formate + 3 H+ + NADH | cytosol | - | - | -
THII: tRNA uracil 4-sulfurtransferase | Adenylyl-[ThiS protein] + S-sulfanylcysteine-[IscS protein] + NADPH <=> AMP + HS-[IscS protein] + NADP+ + Thiocarboxy-[ThiS protein] | cytosol | - | 499175.4.396_15.peg | -
DXYTST: Thiazole synthase | 1-deoxy-D-xylulose 5-phosphate + Iminoglycine + Thiocarboxy-[ThiS protein] <=> 2-[(2R,5Z)-2-Carboxy-4-methylthiazol-5(2H)-ylidene]ethyl phosphate + 2 H2O + H+ + [ThiS protein] | cytosol | - | 499175.4.1348.peg | -
THZPSN: thiazole phosphate synthesis | ATP + L-cysteine + 1-deoxy-D-xylulose 5-phosphate + L-tyrosine => 4-Hydroxy-benzyl alcohol + 4-Methyl-5-(2-phosphoethyl)-thiazole + L-alanine + AMP + CO2 + H2O + H+ + Diphosphate | cytosol | - | UAB_RS0209740 and UAB_RS0209730 and unknown gene and (KNZ77_RS18520 [WP_003434244.1] or UAB_RS0219710 or WP_009902136.1 or UAB_RS0207285 or UAB_RS0204915 or UAB_RS0216190) and unknown gene and UAB_RS0209735 | -
TMDPK: Thiamin Pyrophosphokinase (Ec 2.7.6.2) | ATP + Thiamin => AMP + H+ + Thiamine diphosphate | cytosol | 2.7.6.2 | UAB_RS0214165 or steA [WP_003428389.1] | -
TMN: thiaminase | H2O + Thiamin => 4-Amino-5-hydroxymethyl-2-methylpyrimidine + 4-Methyl-5-(2-hydroxyethyl)-thiazole + H+ | cytosol | 3.5.99.2 | UAB_RS0205795 or nagB [WP_003437039.1] | -
HETZK: hydroxyethylthiazole kinase | 4-Methyl-5-(2-hydroxyethyl)-thiazole + ATP => 4-Methyl-5-(2-phosphoethyl)-thiazole + ADP + H+ | cytosol | 2.7.1.50 | WP_009902648.1 or UAB_RS0209185 | -